Pathway: Sulfur metabolism - Rhizobium sp. 32-5/1
KEGG pathway rhio00920
Organism: Rhizobium sp. 32-5/1 (Prokaryotes > Bacteria > Alphaproteobacteria > Rhizobium)
The steps and any description are KEGG's general ones. This genome's genes are matched to them by orthology.
Only part of this genome's gene assignments is listed here.
Class: Metabolism > Energy metabolism

Reactions
Sulfate <=> Adenylyl sulfate. ATP + Sulfate <=> Diphosphate + Adenylyl sulfate (R00529, EC 2.7.7.4). Catalysed by sulfate adenylyltransferase subunit 1: cysN (P6U16_05105).
L-Serine => O-Acetyl-L-serine. L-Serine + Acetyl-CoA <=> O-Acetyl-L-serine + CoA (R00586, EC 2.3.1.30). Catalysed by serine O-acetyltransferase: cysE (P6U16_01830).
